One subsystem of PlantCoreMetabolism v1.3.0 (cropsinsilico/tissue-specific-FBA-models), a genome-scale metabolic model of an organism or community that the file does not name: 3 reactions and 6 genes.

1. SULFATE-ADENYLYLTRANS-RXN:Sulfate adenylyltransferase, EC 2.7.7.4
   0.45 H+ + Sulfate + 0.9 ATP + 0.1 aATP -> APS + 0.45 bPPI + 0.55 PPi  (plastid)
   Genes: Glyma.10G242600 or Glyma.20G151500 or Glyma.13G051000 or Glyma.19G037600

2. 1.8.4.9-RXN:Adenylyl-sulfate reductase (glutathione)
   APS + 2 GSH -> 0.09 OXIDIZED-GLUTATHIONE + AMP + 0.83 Sulfite + 0.91 OXIDIZED-GLUTATHIONE + 1.92 H+ + 0.17 aSO3  (plastid)

3. SULFITE-REDUCTASE-FERREDOXIN-RXN:Sulfite reductase (ferredoxin), EC 1.8.7.1
   0.83 Sulfite + 0.17 aSO3 + 6 Reduced_ferredoxins + 6.83 H+ -> 6 Oxidized_ferredoxins + 3 H2O + H2S  (plastid)
   Genes: Glyma.11G093200 or Glyma.12G019400

Genes: Glyma.10G242600, Glyma.20G151500, Glyma.13G051000, Glyma.19G037600, Glyma.11G093200, Glyma.12G019400

Subsystem: sulfatereductionII(assimilatory)